Path2Models BMID000000141909: Pyruvate metabolism
Organism: Psychromonas ingrahamii (strain 37)
41 reactions and 88 genes.
The model assigns no subsystems; reactions are grouped by the KEGG pathway of their KEGG reaction, so a group may be only a fragment of its pathway. Arrows are two-way because the pipeline did not curate directions.

reaction | equation | compartment | EC | gene rule | PMID
MNXR341_i: Acetyl-CoA:acetyl-CoA C-acetyltransferase | CoA + acetoacetyl-CoA(4-) <=> 2 acetyl-CoA(4-) | intracellular | 2.3.1.16, 2.3.1.9 | Ping_0659 or Ping_2401 | -
MNXR15075_i: acetyl-CoA:enzyme N6-(dihydrolipoyl)lysine S-acetyltransferase | dihydrolipoylprotein + acetyl-CoA(4-) <=> CoA + [Dihydrolipoyllysine-residue acetyltransferase] S-acetyldihydrolipoyllysine | intracellular | 2.3.1.12 | Ping_2780 or Ping_2926 or Ping_3603 or Ping_2779 or Ping_2925 or Ping_2927 or Ping_3471 or Ping_3601 or Ping_3602 | -
MNXR59470_i: R03270 | H(+) + [Dihydrolipoyllysine-residue acetyltransferase] S-acetyldihydrolipoyllysine + Thiamine diphosphate <=> 2-Hydroxyethyl-ThPP + Enzyme N6-(lipoyl)lysine | intracellular | 1.2.4.1 | Ping_2927 or Ping_3601 or Ping_3602 or Ping_2779 or Ping_2780 or Ping_2925 or Ping_2926 or Ping_3471 or Ping_3603 | -
MNXR59103_i: pyruvate:thiamin diphosphate acetaldehydetransferase (decarboxylating) | H(+) + H(+) + pyruvate + Thiamine diphosphate <=> CO(2) + 2-Hydroxyethyl-ThPP | intracellular | 1.2.4.1, 2.2.1.6, 4.1.1.1 | Ping_2927 or Ping_3601 or Ping_3602 or Ping_0347 or Ping_0348 or Ping_3430 or Ping_3431 or Ping_2779 or Ping_2780 or Ping_2925 or Ping_2926 or Ping_3471 or Ping_3603 or MetaCyc_GJBJ_2887_MONOMER or MetaCyc_GJBJ_3032_MONOMER or MetaCyc_GJBJ_3724_MONOMER or MetaCyc_GJBJ_3723_MONOMER | -
MNXR4383_i: ATP:oxaloacetate carboxy-lyase (transphosphorylating;phosphoenolpyruvate-forming) | CO(2) + ADP + phosphoenolpyruvate <=> ATP + oxaloacetate | intracellular | 4.1.1.49 | Ping_0093 or Ping_0226 or MetaCyc_GJBJ_102_MONOMER | -
MNXR3464_i: (S)-malate:NAD+ oxidoreductase | H(+) + NADH(2-) + oxaloacetate <=> NAD(+) + (S)-malate | intracellular | 1.1.1.299, 1.1.1.37, 1.1.1.38 | Ping_0297 or MetaCyc_GJBJ_316_MONOMER | -
MNXR2338_i: (S)-malate hydro-lyase (fumarate-forming) | H2O + fumarate(2-) <=> (S)-malate | intracellular | 4.2.1.2 | Ping_1738 or Ping_1977 or MetaCyc_GJBJ_2063_MONOMER or MetaCyc_GJBJ_1823_MONOMER | -
MNXR3470_i: (S)-malate:NAD+ oxidoreductase (decarboxylating) | NAD(+) + (S)-malate <=> NADH(2-) + CO(2) + pyruvate | intracellular | 1.1.1.38, 1.1.1.39, 1.1.1.40, 4.1.1.3 | Ping_0537 or Ping_1744 or MetaCyc_GJBJ_2202_MONOMER | -
MNXR4381_i: phosphate:oxaloacetate carboxy-lyase (adding phosphate;phosphoenolpyruvate-forming) | H(+) + oxaloacetate + phosphate <=> CO(2) + H2O + phosphoenolpyruvate | intracellular | 4.1.1.31 | Ping_0226 or Ping_0093 | -
MNXR3932_i: oxaloacetate carboxy-lyase (pyruvate-forming) | H(+) + oxaloacetate <=> CO(2) + pyruvate | intracellular | 1.1.1.38, 1.1.1.40, 4.1.1.-, 4.1.1.3 | Ping_3375 or Ping_3376 or Ping_3377 or MetaCyc_GJBJ_3492_MONOMER or MetaCyc_GJBJ_3490_MONOMER or MetaCyc_GJBJ_3491_MONOMER | -
MNXR3471_i: (S)-Malate:NADP+ oxidoreductase(oxaloacetate-decarboxylating) | CO(2) + pyruvate + NADPH <=> NADP(+) + (S)-malate | intracellular | 1.1.1.38, 1.1.1.39, 1.1.1.40, 4.1.1.3 | Ping_1744 or MetaCyc_GJBJ_2202_MONOMER or MetaCyc_GJBJ_567_MONOMER or MetaCyc_GJBJ_1829_MONOMER | -
MNXR3388_i: acetyl-CoA:glyoxylate C-acetyltransferase (thioester-hydrolysing, carboxymethyl-forming) | H2O + acetyl-CoA(4-) + glyoxylate <=> H(+) + CoA + (S)-malate | intracellular | 2.3.3.9, 4.1.3.2 | Ping_0303 or MetaCyc_GJBJ_322_MONOMER | -
MNXR3468_i: (S)-malate:NADP+ oxidoreductase | H(+) + oxaloacetate + NADPH <=> NADP(+) + (S)-malate | intracellular | 1.1.1.299, 1.1.1.82 | Ping_0297 or MetaCyc_GJBJ_2202_MONOMER | -
MNXR658_i: Acetaldehyde:NADP+ oxidoreductase | H2O + NADP(+) + acetaldehyde <=> 2 H(+) + acetate + NADPH | intracellular | 1.2.1.3, 1.2.1.4, 1.2.1.5 | Ping_2128 or Ping_2539 | -
MNXR657_i: Acetaldehyde:NAD+ oxidoreductase | H2O + acetaldehyde + NAD(+) <=> 2 H(+) + NADH(2-) + acetate | intracellular | 1.17.1.4, 1.2.1.18, 1.2.1.19, 1.2.1.21, 1.2.1.22, 1.2.1.24, 1.2.1.28, 1.2.1.3, 1.2.1.31, 1.2.1.32, 1.2.1.36, 1.2.1.39, 1.2.1.41, 1.2.1.46, 1.2.1.47, 1.2.1.48, 1.2.1.5, 1.2.1.69, 1.2.1.8, 1.5.1.12 | Ping_2128 or Ping_2539 or MetaCyc_GJBJ_684_MONOMER or MetaCyc_GJBJ_2214_MONOMER | -
MNXR390_i: ATP:acetate phosphotransferase | acetyl phosphate(2-) + ADP <=> acetate + ATP | intracellular | 2.7.2.1, 2.7.2.15 | Ping_2760 or Ping_3311 or MetaCyc_GJBJ_2862_MONOMER or MetaCyc_GJBJ_3423_MONOMER | -
MNXR56306_i: ATP:acetate adenylyltransferase | H(+) + acetate + ATP <=> diphosphate(3-) + acetyl AMP | intracellular | 6.2.1.1 | Ping_3120 or Ping_3600 | -
MNXR56276_i: acetyl adenylate:CoA acetyltransferase | H(+) + AMP + acetyl-CoA(4-) <=> CoA + acetyl AMP | intracellular | 6.2.1.1 | Ping_3120 or Ping_3600 | -
MNXR4389_i: ATP:pyruvate,phosphate phosphotransferase | pyruvate + ATP + phosphate <=> H(+) + diphosphate(3-) + AMP + phosphoenolpyruvate | intracellular | 2.7.9.1 | Ping_2762 or MetaCyc_GJBJ_2864_MONOMER | -
MNXR4545_i: ATP:pyruvate 2-O-phosphotransferase | pyruvate + ATP <=> H(+) + ADP + phosphoenolpyruvate | intracellular | 2.7.1.40 | Ping_2361 or Ping_2879 or Ping_3326 or MetaCyc_GJBJ_2451_MONOMER or MetaCyc_GJBJ_2984_MONOMER | -
MNXR15015_i: NTP:pyruvate O2-phosphotransferase | pyruvate + ribonucleoside triphosphate <=> ribonucleoside diphosphate + phosphoenolpyruvate | intracellular | 2.7.1.40 | Ping_2361 or Ping_2879 | -
MNXR55831_i: GTP:oxaloacetate carboxy-lyase (adding GTP;phosphoenolpyruvate-forming) | H(+) + oxaloacetate + GTP <=> CO(2) + GDP(2-) + phosphoenolpyruvate | intracellular | 4.1.1.32 | Ping_0093 or Ping_0226 | -
MNXR56605_i: pyruvate:ferredoxin 2-oxidoreductase (CoA-acetylating) | H(+) + CO(2) + reduced ferredoxin + acetyl-CoA(4-) <=> CoA + oxidized ferredoxin + pyruvate | intracellular | 1.2.7.-, 1.2.7.1 | Ping_2779 or Ping_2780 or Ping_2925 or Ping_2926 or Ping_2927 or Ping_3307 or Ping_3471 or Ping_3601 or Ping_3602 or Ping_3603 | -
MNXR3212_i: (R)-Lactate:NAD+ oxidoreductase | H(+) + NADH(2-) + pyruvate <=> (R)-lactate + NAD(+) | intracellular | 1.1.1.28 | Ping_0091 or MetaCyc_GJBJ_100_MONOMER | -
MNXR2772_i: (R)-S-Lactoylglutathione hydrolase | H(+) + (R)-lactate + glutathione <=> (R)-S-lactoylglutathionate(1-) + H2O | intracellular | 3.1.2.6 | Ping_0498 or MetaCyc_GJBJ_527_MONOMER | -
MNXR3231_i: (R)-S-Lactoylglutathione methylglyoxal-lyase (isomerizing) | methylglyoxal + glutathione <=> (R)-S-lactoylglutathionate(1-) | intracellular | 4.4.1.5 | Ping_0169 or MetaCyc_GJBJ_1720_MONOMER or MetaCyc_GJBJ_178_MONOMER | -
MNXR60456_i: enzyme N6-(dihydrolipoyl)lysine:NAD+ oxidoreductase | H(+) + NADH(2-) + Enzyme N6-(lipoyl)lysine <=> dihydrolipoylprotein + NAD(+) | intracellular | 1.8.1.4 | Ping_2779 or Ping_2925 or Ping_3471 or Ping_2251 or Ping_2252 or Ping_2782 or Ping_2780 or Ping_2926 or Ping_2927 or Ping_3601 or Ping_3602 or Ping_3603 | -
MNXR353_i: acetaldehyde:NAD+ oxidoreductase (CoA-acetylating) | H(+) + NADH(2-) + acetyl-CoA(4-) <=> CoA + acetaldehyde + NAD(+) | intracellular | 1.2.1.10 | Ping_3315 or MetaCyc_GJBJ_684_MONOMER or MetaCyc_GJBJ_2214_MONOMER | -
MNXR646_i: (R)-Lactaldehyde:NAD+ oxidoreductase | H(+) + NADH(2-) + methylglyoxal <=> NAD(+) + (R)-lactaldehyde | intracellular | 1.1.1.21, 1.1.1.78, 1.1.1.79 | Ping_2133 | -
MNXR3204_i: (S)-lactaldehyde:NAD+ oxidoreductase | H2O + (S)-lactaldehyde + NAD(+) <=> 2 H(+) + NADH(2-) + (S)-lactate | intracellular | 1.2.1.-, 1.2.1.21, 1.2.1.22 | MetaCyc_GJBJ_1973_MONOMER | -
MNXR3215_i: (S)-Lactate:NAD+ oxidoreductase | H(+) + NADH(2-) + pyruvate <=> (S)-lactate + NAD(+) | intracellular | 1.1.1.27 | MetaCyc_GJBJ_2202_MONOMER | -
MNXR4175_i: Acetyl-CoA:formate C-acetyltransferase | CoA + pyruvate <=> acetyl-CoA(4-) + formate | intracellular | 1.97.1.4, 2.3.1.54 | Ping_3307 or Ping_2779 or Ping_2780 or Ping_2925 or Ping_2926 or Ping_2927 or Ping_3471 or Ping_3601 or Ping_3602 or Ping_3603 or MetaCyc_GJBJ_3419_MONOMER | -
MNXR3135_i: acetyl-CoA:3-methyl-2-oxobutanoate C-acetyltransferase (thioester-hydrolysing, carboxymethyl-forming) | H2O + acetyl-CoA(4-) + 3-methyl-2-oxobutanoate <=> H(+) + CoA + (2S)-2-isopropylmalate(2-) | intracellular | 2.3.3.13, 4.1.3.12 | Ping_0216 or Ping_3353 or MetaCyc_GJBJ_225_MONOMER or MetaCyc_GJBJ_3468_MONOMER | -
MNXR4502_i: acetyl-CoA:phosphate acetyltransferase | CoA + acetyl phosphate(2-) <=> acetyl-CoA(4-) + phosphate | intracellular | 2.3.1.8 | Ping_3312 or MetaCyc_GJBJ_3424_MONOMER | -
MNXR9724_i: Acetate:CoA ligase (ADP-forming) | CoA + acetate + ATP <=> acetyl-CoA(4-) + ADP + phosphate | intracellular | 6.2.1.13 | Ping_3120 or Ping_3600 | -
MNXR4112_i: Pyruvate:carbon-dioxide ligase (ADP-forming) | pyruvate + ATP + bicarbonate <=> H(+) + oxaloacetate + ADP + phosphate | intracellular | 6.4.1.1 | Ping_3375 or Ping_3376 or Ping_3377 | -
MNXR57656_i: ITP:oxaloacetate carboxy-lyase (adding ITP; phosphoenolpyruvate-forming) | H(+) + CO(2) + phosphoenolpyruvate + IDP <=> ITP(3-) + oxaloacetate | intracellular | 4.1.1.32, 4.1.1.49 | Ping_0093 or Ping_0226 | -
MNXR4414_i: ATP:pyruvate,water phosphotransferase | H2O + pyruvate + ATP <=> 2 H(+) + AMP + phosphoenolpyruvate + phosphate | intracellular | 2.7.9.2 | Ping_2361 or Ping_2879 | -
MNXR8294_i: diphosphate:acetate phosphotransferase | acetyl phosphate(2-) + phosphate <=> diphosphate(3-) + acetate | intracellular | 2.7.2.12 | Ping_2760 or Ping_3311 | -
MNXR461_i: Acetyl phosphate phosphohydrolase | H2O + acetyl phosphate(2-) <=> H(+) + acetate + phosphate | intracellular | 3.6.1.7 | Ping_2182 | -
MNXR35686_i: Succinate:ubiquinone oxidoreductase | succinate(2-) + Ubiquinone <=> Ubiquinol + fumarate(2-) | intracellular | 1.3.5.1 | Ping_2253 or Ping_2254 or Ping_2255 or Ping_2256 or Ping_3278 or Ping_3279 or Ping_3280 or Ping_3281 | -